# Cationic antimicrobial peptide (CAMP) resistance - Zymomonas mobilis subsp. mobilis ATCC 29191
KEGG pathway zmb01503
Organism: Zymomonas mobilis subsp. mobilis ATCC 29191 (Prokaryotes > Bacteria > Alphaproteobacteria > Zymomonas)
Derived from the reference map by orthology, which does not show that the pathway is active here.
Class: Human Diseases > Drug resistance: antimicrobial

Interactions and regulation (reference wiring, genes placed by orthology)
- ZZ6_0514 [acrA]/ZZ6_0947 [acrA] binds ZZ6_0515 [acrB]/ZZ6_0946 [acrB].

Genes
- ZZ6_1016: cell wall hydrolase/autolysin [K01448; EC 3.5.1.28]
- ZZ6_0980: protease Do [K04771; EC 3.4.21.107]
- ZZ6_0514: efflux transporter, RND family, MFP subunit [K03585]
- ZZ6_0947: efflux transporter, RND family, MFP subunit [K03585]
- ZZ6_0515: acriflavin resistance protein [K18138]
- ZZ6_0946: transporter, hydrophobe/amphiphile efflux-1 (HAE1) family [K18138]
